Phenylalanine, tyrosine and tryptophan biosynthesis in Lactiplantibacillus plantarum
Subsystem of Lactobacillus plantarum strain FBR6 (Tjmoutinho/Lactobacillus), a genome-scale metabolic model of Lactiplantibacillus plantarum. It holds 16 reactions and 13 genes.
The model file names no subsystems; reactions are grouped by the subsystem or pathway that their identifiers have in BiGG, VMH, KEGG or MetaCyc, so a group may be only a fragment of its pathway.

reaction | equation | compartment | EC | gene rule | PMID
rxn01739_c: ATP:shikimate 3-phosphotransferase | ATP + Shikimate ⇌ ADP + H+ + 3-phosphoshikimate | cytosol | 2.7.1.71 | 1590_._198_._peg_._46 | -
rxn02476_c: Phosphoenolpyruvate:3-phosphoshikimate 5-O-(1-carboxyvinyl)-transferase | Phosphoenolpyruvate + 3-phosphoshikimate → Phosphate + 5-O--1-Carboxyvinyl-3-phosphoshikimate | cytosol | 2.5.1.19 | - | -
rxn01255_c: 5-O-(1-Carboxyvinyl)-3-phosphoshikimate phosphate-lyase (chorismate-forming) | 5-O--1-Carboxyvinyl-3-phosphoshikimate → Phosphate + Chorismate | cytosol | 4.2.3.5 | 1590_._198_._peg_._42 | -
rxn00727_c: Chorismate pyruvate-lyase (amino-accepting) | L-Glutamine + Chorismate → Pyruvate + L-Glutamate + H+ + Anthranilate | cytosol | 4.1.3.27 | 1590_._198_._peg_._365 | -
rxn00791_c: N-(5-Phospho-D-ribosyl)anthranilate:pyrophosphate phosphoribosyl-transferase | Anthranilate + PRPP → PPi + H+ + N-5-phosphoribosyl-anthranilate | cytosol | 2.4.2.18 | 1590_._198_._peg_._363 | -
rxn02508_c: N-(5-Phospho-beta-D-ribosyl)anthranilate ketol-isomerase | N-5-phosphoribosyl-anthranilate ⇌ 1-(2-carboxyphenylamino)-1-deoxyribulose 5-phosphate | cytosol | 5.3.1.24 | 1590_._198_._peg_._361 | -
rxn02507_c: 1-(2-Carboxyphenylamino)-1-deoxy-D-ribulose-5-phosphate carboxy-lyase(cyclizing) | H+ + 1-(2-carboxyphenylamino)-1-deoxyribulose 5-phosphate → H2O + CO2 + Indoleglycerol phosphate | cytosol | 4.1.1.48 | 1590_._198_._peg_._362 | -
rxn01682_c: (1S,2R)-1-C-(indol-3-yl)glycerol 3-phosphate D-glyceraldehyde-3-phosphate-lyase | Indoleglycerol phosphate ⇌ Glyceraldehyde3-phosphate + indol | cytosol | 4.1.2.8, 4.2.1.20 | 1590_._198_._peg_._359 and 1590_._198_._peg_._360 | -
rxn00474_c: L-serine hydro-lyase (adding indole; L-tryptophan-forming) | L-Serine + indol → H2O + L-Tryptophan | cytosol | 4.2.1.122, 4.2.1.20 | 1590_._198_._peg_._359 and 1590_._198_._peg_._360 | -
rxn00726_c: chorismate pyruvate-lyase (amino-accepting; anthranilate-forming) | NH3 + Chorismate → H2O + Pyruvate + H+ + Anthranilate | cytosol | 4.1.3.27 | 1590_._198_._peg_._365 | -
rxn01268_c: Prephenate:NAD+ oxidoreductase(decarboxylating) | NAD + Prephenate → NADH + CO2 + p-hydroxyphenylpyruvate | cytosol | 1.3.1.12 | 1590_._198_._peg_._45 | -
rxn01269_c: Prephenate:NADP+ oxidoreductase(decarboxylating) | NADP + Prephenate → NADPH + CO2 + p-hydroxyphenylpyruvate | cytosol | 1.3.1.13 | 1590_._198_._peg_._45 | -
rxn01740_c: Shikimate:NADP+ 3-oxidoreductase | NADP + Shikimate ⇌ NADPH + H+ + 3-Dehydroshikimate | cytosol | 1.1.1.25, 1.1.1.282 | 1590_._198_._peg_._1857 | -
rxn01332_c: Phosphoenolpyruvate:D-erythrose-4-phosphate C-(1-carboxyvinyl)transferase (phosphate hydrolysing, 2-carboxy-2-oxoethyl-forming) | H2O + Phosphoenolpyruvate + D-Erythrose4-phosphate → Phosphate + DAHP | cytosol | 2.5.1.54, 4.1.2.15 | 1590_._198_._peg_._3028 | -
rxn02212_c: 2-Dehydro-3-deoxy-D-arabino-heptonate 7-phosphate phosphate-lyase (cyclyzing) | DAHP → Phosphate + 5-Dehydroquinate | cytosol | 4.2.3.4 | 1590_._198_._peg_._3027 | -
rxn02213_c: 3-Dehydroquinate hydro-lyase | 5-Dehydroquinate → H2O + 3-Dehydroshikimate | cytosol | 4.2.1.10 | 1590_._198_._peg_._1855 | -